Porphyrin and chlorophyll metabolism in Lactobacillus amylovorus DSM 20531
Subsystem of Lactobacillus amylovorus DSM 20531 (Tjmoutinho/Lactobacillus), a genome-scale metabolic model of Lactobacillus amylovorus DSM 20531. It holds 24 reactions and 1 gene.
The model file names no subsystems; reactions are grouped by the subsystem or pathway that their identifiers have in BiGG, VMH, KEGG or MetaCyc, so a group may be only a fragment of its pathway.

1. L-Glutamate:tRNA(Glu) ligase (AMP-forming), EC 6.1.1.17, 6.1.1.24
   ATP + L-Glutamate + tRNA-Glu => PPi + AMP + H+ + L-Glutamyl-tRNA-Glu  (cytosol)
   Genes: 1423723_._10_._peg_._264

2. Fe(II):oxygen oxidoreductase, EC 1.16.3.1
   2 H2O + 4 fe3 => O2 + 4 H+ + 4 Fe2+  (cytosol)

3. S-Adenosyl-L-methionine:uroporphyrin-III C-methyltransferase, EC 4.99.1.4
   Sirohydrochlorin + Fe2+ => 2 H+ + Siroheme  (cytosol)

4. ATP:cobinamide Cobeta-adenosyltransferase, EC 2.5.1.17
   ATP + H+ + Cobinamide => Triphosphate + Adenosyl cobinamide  (cytosol)

5. ATP:cob(I)yrinic acid-a,c-diamide Cobeta-adenosyltransferase, EC 2.5.1.17
   Triphosphate + Adenosyl cobyrinate diamide => ATP + H+ + Cob(I)yrinate diamide  (cytosol)

6. adenosylcobinamide amidohydrolase, EC 3.5.1.90
   H2O + Adenosyl cobinamide => 1-Aminopropan-2-ol + Adenosylcobyric acid  (cytosol)

7. adenosylcobyric acid synthase (glutamine-hydrolysing), EC 6.3.5.10
   4 ADP + 4 Phosphate + 4 L-Glutamate + 4 H+ + Adenosylcobyric acid => 4 H2O + 4 ATP + 4 L-Glutamine + Adenosyl cobyrinate diamide  (cytosol)

8. rxn04413, EC 2.7.1.156
   GTP + Adenosyl cobinamide => GDP + H+ + Adenosyl cobinamide phosphate  (cytosol)

9. Adenosyl cobinamide phosphate guanyltransferase, EC 2.7.7.62
   GTP + Adenosyl cobinamide phosphate => PPi + H+ + Adenosylcobinamide-GDP  (cytosol)

10. Adenosylcobalamin 5'-phosphate synthase, EC 2.7.8.26
   alpha-Ribazole + Adenosylcobinamide-GDP => H+ + GMP + Calomide  (cytosol)

11. precorrin-6A reductase, EC 1.3.1.54
   NADP + Cobalt-precorrin 6B => NADPH + H+ + Cobalt-precorrin 6  (cytosol)

12. sirohydrochlorin cobalt-lyase, EC 4.99.1.3
   2 H+ + Cobalt-precorrin 2 => Co2+ + Sirohydrochlorin  (cytosol)

13. protoheme ferro-lyase (protoporphyrin-forming), EC 4.99.1.1
   Heme + 2 H+ => Protoporphyrin + Fe2+  (cytosol)

14. Protoporphyrinogen-IX:oxygen oxidoreductase, EC 1.3.3.4
   6 H2O + 2 Protoporphyrin => 3 O2 + 2 ProtoporphyrinogenIX  (cytosol)

15. Coproporphyrinogen:oxygen oxidoreductase(decarboxylating), EC 1.3.3.3
   2 H2O + 2 CO2 + ProtoporphyrinogenIX => O2 + 2 H+ + CoproporphyrinogenIII  (cytosol)

16. Uroporphyrinogen-III carboxy-lyase, EC 4.1.1.37
   4 CO2 + CoproporphyrinogenIII => 4 H+ + UroporphyrinogenIII  (cytosol)

17. S-Adenosyl-L-methionine:uroporphyrin-III C-methyltransferase, EC 2.1.1.107
   2 S-Adenosyl-L-methionine + UroporphyrinogenIII => 2 S-Adenosyl-homocysteine + H+ + Precorrin 2  (cytosol)

18. cobalt-precorrin-4 methyltransferase, EC 2.1.1.133
   S-Adenosyl-homocysteine + H+ + Cobalt-precorrin 5 => S-Adenosyl-L-methionine + Cobalt-precorrin 4  (cytosol)

19. precorrin-3B C17-methyltransferase, EC 2.1.1.131
   S-Adenosyl-homocysteine + Cobalt-precorrin 4 => S-Adenosyl-L-methionine + Cobalt-precorrin 3  (cytosol)

20. S-Adenosyl-L-methionine:uroporphyrin-III C-methyltransferase, EC 1.3.1.76
   NAD + Precorrin 2 => NADH + 2 H+ + Sirohydrochlorin  (cytosol)

21. Nicotinate-nucleotide:dimethylbenzimidazole phospho-D-ribosyltransferase, EC 2.4.2.21
   Nicotinate ribonucleotide + Dimethylbenzimidazole => H+ + Niacin + alpha-Ribazole 5'-phosphate  (cytosol)

22. alpha-ribazole 5-phosphate phosphatase, EC 3.1.3.73
   H2O + alpha-Ribazole 5'-phosphate => Phosphate + alpha-Ribazole  (cytosol)

23. cobyrinate:L-glutamine amido-ligase (ADP-forming), EC 6.3.5.11
   2 ADP + 2 Phosphate + 2 L-Glutamate + 2 H+ + Cob(II)yrinate diamide => 2 H2O + 2 ATP + 2 L-Glutamine + Cobyrinate  (cytosol)

24. precorrin-8X methylmutase, EC 5.4.1.2, 5.4.99.60
   Cobyrinate => 2 H+ + Cobalt-precorrin 8  (cytosol)